One subsystem of BiGGr 562_29111, a genome-scale metabolic model of Escherichia coli (genome 562.29111): 22 reactions and 23 genes.
The model file names no subsystems; reactions are grouped by the subsystem or pathway that their identifiers have in BiGG, VMH, KEGG or MetaCyc, so a group may be only a fragment of its pathway.

1. Tetraacyldisaccharide 4'kinase, EC 2.7.1.130
   ATP(4-) + 2,3,2',3'-tetrakis(3-hydroxytetradecanoyl)-alpha-D-glucosaminyl-1,6-beta-D-glucosamine 1-phosphate(2-) → ADP(3-) + hydron + lipid IVA(4-)  (cytosol)
   Genes: GABKBJOC_04284

2. D-glycero-D-manno-hepose 1-phosphate adenyltransferase, EC 2.7.7.70
   ATP(4-) + D-glycero-beta-D-manno-heptose 1-phosphate(2-) + hydron → ADP-D-glycero-beta-D-manno-heptose(2-) + diphosphate(3-)  (cytosol)
   Genes: GABKBJOC_01554

3. ADP-D-glycero-D-manno-heptose epimerase, EC 5.1.3.20
   ADP-D-glycero-beta-D-manno-heptose(2-) → ADP-L-glycero-beta-D-manno-heptose(2-)  (cytosol)
   Genes: GABKBJOC_02503

4. heptosyltransferase I (LPS core synthesis), EC 2.4
   ADP-L-glycero-beta-D-manno-heptose(2-) + (Kdo)2-lipid A(6-) (E. coli) → ADP(3-) + hydron + heptosyl-(KDO)2-lipid A(6-)  (cytosol)
   Genes: GABKBJOC_02501

5. 3-deoxy-D-manno-octulosonic acid transferase, EC 2.4.99.12
   CMP-3-deoxy-beta-D-manno-octulosonate(2-) + lipid IVA(4-) → cytidine 5'-monophosphate(2-) + hydron + (KDO)-lipid IVA(5-)  (cytosol)
   Genes: GABKBJOC_02492

6. 3-deoxy-D-manno-octulosonic acid transferase, EC 2.4.99.13
   CMP-3-deoxy-beta-D-manno-octulosonate(2-) + (KDO)-lipid IVA(5-) → cytidine 5'-monophosphate(2-) + hydron + (KDO)2-lipid IVA(6-)  (cytosol)
   Genes: GABKBJOC_02492

7. sedoheptulose 7-phosphate isomerase, EC 5.3.1.28
   sedoheptulose 7-phosphate(2-) → D-glycero-D-manno-heptose 7-phosphate(2-)  (cytosol)
   Genes: GABKBJOC_03415

8. D-glycero-D-manno-heptose 7-phosphate kinase
   ATP(4-) + D-glycero-D-manno-heptose 7-phosphate(2-) → ADP(3-) + D-glycero-beta-D-manno-heptose 1,7-bisphosphate(4-) + hydron  (cytosol)
   Genes: GABKBJOC_01554

9. D-glycero-D-manno-heptose 1,7-bisphosphate phosphatase
   D-glycero-beta-D-manno-heptose 1,7-bisphosphate(4-) + water → D-glycero-beta-D-manno-heptose 1-phosphate(2-) + hydrogenphosphate  (cytosol)
   Genes: GABKBJOC_03366

10. 3-deoxy -D-manno-octulosonic -acid 8-phosphate synthase, EC 2.5.1.55
   aldehydo-D-arabinose 5-phosphate(2-) + water + phosphonatoenolpyruvate → 3-deoxy-alpha-D-manno-2-octulosonate-8-phosphate(3-) + hydrogenphosphate  (cytosol)
   Genes: GABKBJOC_04774

11. 3-deoxy-manno-octulosonate-8-phosphatase, EC 3.1.3.45
   water + 3-deoxy-alpha-D-manno-2-octulosonate-8-phosphate(3-) → 3-deoxy-alpha-D-manno-oct-2-ulosonate + hydrogenphosphate  (cytosol)
   Genes: GABKBJOC_01790

12. 3-deoxy-manno-octulosonate cytidylyltransferase, EC 2.7.7.38
   CTP(4-) + 3-deoxy-alpha-D-manno-oct-2-ulosonate → CMP-3-deoxy-beta-D-manno-octulosonate(2-) + diphosphate(3-)  (cytosol)
   Genes: GABKBJOC_04287

13. UDP-3-O-acetylglucosamine deacetylase, EC 3.5.1.108
   water + UDP-3-O-[(3R)-3-hydroxytetradecanoyl]-N-acetylglucosamine(2-) → acetate + UDP-3-O-[(3R)-3-hydroxytetradecanoyl]-alpha-D-glucosamine(1-)  (cytosol)
   Genes: GABKBJOC_03258

14. lipid A transport via ABC system (periplasm)
   ATP(4-) [cytosol] + water [cytosol] + (Kdo)2-lipid A(6-) (E. coli) [cytosol] → ADP(3-) [cytosol] + hydron [cytosol] + (Kdo)2-lipid A(6-) (E. coli) [periplasm] + hydrogenphosphate [cytosol]
   Genes: GABKBJOC_04283

15. lipid A transport via ABC system (periplasm to extracellular)
   ATP(4-) [cytosol] + water [cytosol] + (Kdo)2-lipid A(6-) (E. coli) [periplasm] → ADP(3-) [cytosol] + hydron [cytosol] + (Kdo)2-lipid A(6-) (E. coli) [extracellular space] + hydrogenphosphate [cytosol]
   Genes: GABKBJOC_02988 and GABKBJOC_02987 and GABKBJOC_01791 and GABKBJOC_01793 and GABKBJOC_01792 and GABKBJOC_03218 and GABKBJOC_03913

16. enterobacterial common antigen transferase (flippase, cytoplasm to periplasm)
   alpha-D-FucNAc4-(1->4)-beta-D-ManNAcA-(1->4)-D-GlcNAc-undecaprenyl diphosphate(3-) [cytosol] → alpha-D-FucNAc4-(1->4)-beta-D-ManNAcA-(1->4)-D-GlcNAc-undecaprenyl diphosphate(3-) [periplasm]
   Genes: GABKBJOC_02309

17. UDP-glucuronate C-4'' decarboxylase, EC 1.1.1.305
   NAD(1-) + UDP-alpha-D-glucuronate(3-) → carbon dioxide + NADH(2-) + UDP-beta-L-threo-pentopyranos-4-ulose(2-)  (cytosol)
   Genes: GABKBJOC_00639

18. UDP-4''-ketopentose:UDP-4-amino-4-deoxy-L-arabinose aminotransferase, EC 2.6.1.87
   L-glutamate(1-) + UDP-beta-L-threo-pentopyranos-4-ulose(2-) ⇌ 2-oxoglutarate(2-) + UDP-4-amino-4-deoxy-beta-L-arabinopyranose(1-)  (cytosol)
   Genes: GABKBJOC_00637

19. UDP-L-Ara4N formyltransferase, EC 2.1.2.13
   (6R)-10-formyltetrahydrofolate(2-) + UDP-4-amino-4-deoxy-beta-L-arabinopyranose(1-) → hydron + (6S)-5,6,7,8-tetrahydrofolate(2-) + UDP-4-deoxy-4-formamido-beta-L-arabinopyranose(2-)  (cytosol)
   Genes: GABKBJOC_00639

20. undecaprenyl phosphate transport (cytoplasm to periplasm)
   ditrans,polycis-undecaprenyl phosphate(2-) [periplasm] → ditrans,polycis-undecaprenyl phosphate(2-) [cytosol]

21. KDO(2)-lipid IV A transport via ABC system (periplasm to extracellular)
   ATP(4-) [cytosol] + water [cytosol] + (KDO)2-lipid IVA(6-) [periplasm] → ADP(3-) [cytosol] + hydron [cytosol] + (KDO)2-lipid IVA(6-) [extracellular space] + hydrogenphosphate [cytosol]
   Genes: GABKBJOC_02988 and GABKBJOC_02987 and GABKBJOC_01791 and GABKBJOC_01793 and GABKBJOC_01792 and GABKBJOC_03218 and GABKBJOC_03913

22. 3-hydroxybenzoyl-CoA thioesterase
   3-hydroxybenzoyl-CoA(4-) + water → 3-hydroxybenzoic acid + coenzyme A(4-)  (cytosol)
   Genes: GABKBJOC_03869

Subsystem: Lipopolysaccharide Biosynthesis / Recycling